# Monobactam biosynthesis - Enterobacter cloacae ECNIH4
KEGG pathway ecln00261
Organism: Enterobacter cloacae ECNIH4 (Prokaryotes > Bacteria > Enterobacteria > Enterobacter)
Projected from a reference pathway through KEGG orthologs, so not all of it need apply to this organism.
Class: Metabolism > Biosynthesis of other secondary metabolites

[Reactions]
* L-Aspartate => 4-Phospho-L-aspartate. ATP + L-Aspartate <=> ADP + 4-Phospho-L-aspartate (R00480, EC 2.7.2.4). Catalysed by aspartate kinase: ECNIH4_21560; bifunctional aspartokinase / homoserine dehydrogenase 1: thrA (ECNIH4_19505); bifunctional aspartokinase / homoserine dehydrogenase 2: metL (ECNIH4_22185).
* Sulfate => Adenylyl sulfate. ATP + Sulfate <=> Diphosphate + Adenylyl sulfate (R00529, EC 2.7.7.4). Catalysed by sulfate adenylyltransferase subunit 1: cysN (ECNIH4_04945); sulfate adenylyltransferase subunit 2: ECNIH4_04940.
* Pyruvate + L-Aspartate 4-semialdehyde => (2S,4S)-4-Hydroxy-2,3,4,5-tetrahydrodipicolinate. L-Aspartate 4-semialdehyde + Pyruvate <=> (2S,4S)-4-Hydroxy-2,3,4,5-tetrahydrodipicolinate + H2O (R10147, EC 4.3.3.7). Catalysed by 4-hydroxy-tetrahydrodipicolinate synthase: ECNIH4_03455, ECNIH4_06535.
* (2S,4S)-4-Hydroxy-2,3,4,5-tetrahydrodipicolinate => 2,3,4,5-Tetrahydrodipicolinate. 2,3,4,5-Tetrahydrodipicolinate + NAD+ + H2O <=> (2S,4S)-4-Hydroxy-2,3,4,5-tetrahydrodipicolinate + NADH + H+ (R04198, EC 1.17.1.8). Catalysed by 4-hydroxy-tetrahydrodipicolinate reductase: ECNIH4_19400.
* (2S,4S)-4-Hydroxy-2,3,4,5-tetrahydrodipicolinate => 2,3,4,5-Tetrahydrodipicolinate. 2,3,4,5-Tetrahydrodipicolinate + NADP+ + H2O <=> (2S,4S)-4-Hydroxy-2,3,4,5-tetrahydrodipicolinate + NADPH + H+ (R04199, EC 1.17.1.8). Catalysed by 4-hydroxy-tetrahydrodipicolinate reductase: ECNIH4_19400.

[Other genes on the map]
* ECNIH4_01755: aspartate-semialdehyde dehydrogenase [K00133; EC 1.2.1.11]
* ECNIH4_12580: aspartate-semialdehyde dehydrogenase [K00133; EC 1.2.1.11]
